SRR9205580.asm1 (Gibbons-Lab/2021_microbiome_course_data): Histidine metabolism
Organism: an organism or community that the file does not name
14 reactions and 16 genes.
The model file names no subsystems; reactions are grouped by the subsystem or pathway that their identifiers have in BiGG, VMH, KEGG or MetaCyc, so a group may be only a fragment of its pathway.

1. Allantoate amidinohydrolase  reversible, EC 3.5.3.4
   Allantoate + H2O <=> (-)-Ureidoglycolate + Urea  (cytosol)

2. Phosphoribosylpyrophosphate synthetase, EC 2.7.6.1
   ATP + Alpha-D-Ribose 5-phosphate <=> AMP + H+ + 5-Phospho-alpha-D-ribose 1-diphosphate  (cytosol)
   Genes: k141_34_255

3. ATP phosphoribosyltransferase, EC 2.4.2.17
   ATP + 5-Phospho-alpha-D-ribose 1-diphosphate => Diphosphate + 1-(5-Phosphoribosyl)-ATP  (cytosol)
   Genes: k141_23_69

4. Phosphoribosyl-ATP pyrophosphatase, EC 3.6.1.31
   H2O + 1-(5-Phosphoribosyl)-ATP => H+ + Diphosphate + 1-(5-Phosphoribosyl)-AMP  (cytosol)
   Genes: k141_12_22 or k141_28_19 or k141_34_11

5. Phosphoribosyl-AMP cyclohydrolase, EC 3.5.4.19
   H2O + 1-(5-Phosphoribosyl)-AMP => 1-(5-Phosphoribosyl)-5-[(5-phosphoribosylamino)methylideneamino]imidazole-4-carboxamide  (cytosol)
   Genes: k141_12_22 or k141_34_11

6. 1-(5-phosphoribosyl)-5-[(5-phosphoribosylamino)methylideneamino)imidazole-4-carboxamide isomerase, EC 5.3.1.16
   1-(5-Phosphoribosyl)-5-[(5-phosphoribosylamino)methylideneamino]imidazole-4-carboxamide <=> 5-[(5-phospho-1-deoxyribulos-1-ylamino)methylideneamino]-1-(5-phosphoribosyl)imidazole-4-carboxamide  (cytosol)
   Genes: k141_34_269

7. Imidazole-glycerol-3-phosphate synthase, EC 2.4.2.-, 4.1.3.-
   L-Glutamine + 5-[(5-phospho-1-deoxyribulos-1-ylamino)methylideneamino]-1-(5-phosphoribosyl)imidazole-4-carboxamide => 5-Amino-1-(5-Phospho-D-ribosyl)imidazole-4-carboxamide + D-erythro-1-(Imidazol-4-yl)glycerol 3-phosphate + L-Glutamate + H+  (cytosol)
   Genes: k141_12_235 or k141_34_251 or (k141_12_235 and k141_34_251) or (k141_12_235 and k141_46_203)

8. Imidazoleglycerol-phosphate dehydratase, EC 4.2.1.19
   D-erythro-1-(Imidazol-4-yl)glycerol 3-phosphate => H2O + 3-(Imidazol-4-yl)-2-oxopropyl phosphate  (cytosol)
   Genes: k141_34_252

9. Histidinol-phosphate transaminase, EC 2.6.1.9
   L-Glutamate + 3-(Imidazol-4-yl)-2-oxopropyl phosphate => 2-Oxoglutarate + L-Histidinol phosphate  (cytosol)
   Genes: k141_34_43 or k141_46_398 or k141_46_6

10. Histidinol-phosphatase, EC 3.1.3.15
   H2O + L-Histidinol phosphate => L-Histidinol + Phosphate  (cytosol)
   Genes: k141_17_43 or k141_28_182 or k141_34_252 or k141_34_302

11. Histidinol dehydrogenase, cytosol, EC 1.1.1.23
   H2O + L-Histidinol + 2 NAD+ => 3 H+ + L-Histidine + 2 NADH  (cytosol)
   Genes: k141_34_11

12. Histidinol dehydrogenase, EC 1.1.1.23
   H2O + L-Histidinol + 2 NAD+ => 3 H+ + L-Histidine + 2 NADH  (cytosol)
   Genes: k141_34_11

13. Histidinol dehydrogenase step (Histidinal forming)
   L-Histidinol + NAD+ <=> H+ + L-histidinal + NADH  (cytosol)
   Genes: k141_34_11

14. Histidinol dehydrogenase (histidine forming)
   H2O + L-histidinal + NAD+ => 2 H+ + L-Histidine + NADH  (cytosol)
   Genes: k141_34_11